Cardiolipin Biosynthesis CL(16:1(9Z)/18:1(11Z)/16:1(9Z)/22:5(4Z,7Z,10Z,13Z,16Z)) (SMP0077839, PW078855)

Organism: Bos taurus
Category: Metabolic

Description
Cardiolipin (CL) is an important component of the inner mitochondrial membrane where it constitutes about 20% of the total lipid composition. It is essential for the optimal function of numerous enzymes that are involved in mitochondrial energy metabolism. (Wikipedia) Cardiolipin biosynthesis occurs mainly in the mitochondria, but there also exists an alternative synthesis route for CDP-diacylglycerol that takes place in the endoplasmic reticulum. This second route may supplement this pathway. All membrane-localized enzymes are coloured dark green in the image. First, dihydroxyacetone phosphate (or glycerone phosphate) from glycolysis is used by the cytosolic enzyme glycerol-3-phosphate dehydrogenase [NAD(+)] to synthesize sn-glycerol 3-phosphate. Second, the mitochondrial outer membrane enzyme glycerol-3-phosphate acyltransferase esterifies an acyl-group to the sn-1 position of sn-glycerol 3-phosphate to form 1-acyl-sn-glycerol 3-phosphate (lysophosphatidic acid or LPA). Third, the enzyme 1-acyl-sn-glycerol-3-phosphate acyltransferase converts LPA into phosphatidic acid (PA or 1,2-diacyl-sn-glycerol 3-phosphate) by esterifying an acyl-group to the sn-2 position of the glycerol backbone. PA is then transferred to the inner mitochondrial membrane to continue cardiolipin synthesis. Fourth, magnesium-dependent phosphatidate cytidylyltransferase catalyzes the conversion of PA into CDP-diacylglycerol. Fifth, CDP-diacylglycerol--glycerol-3-phosphate 3-phosphatidyltransferase synthesizes phosphatidylglycerophosphate (PGP). Sixth, phosphatidylglycerophosphatase and protein-tyrosine phosphatase dephosphorylates PGP to form phosphatidylglycerol (PG). Last, cardiolipin synthase catalyzes the synthesis of cardiolipin by transferring a phosphatidyl group from a second CDP-diacylglycerol to PG. It requires a divalent metal cation cofactor.

Reactions
1. NADH + Dihydroxyacetone phosphate + Hydrogen Ion => NAD + Glycerol 3-phosphate; catalysed by Glycerol-3-phosphate dehydrogenase [NAD(+)], cytoplasmic (GPD1)
2. Palmitoleyl-CoA + Glycerol 3-phosphate => Coenzyme A + LPA(16:1(9Z)/0:0); catalysed by Dihydroxyacetone phosphate acyltransferase (GNPAT)
3. LPA(16:1(9Z)/0:0) + cis-Vaccenoyl-CoA => Coenzyme A + PA(16:1(9Z)/18:1(11Z)); catalysed by 1-acyl-sn-glycerol-3-phosphate acyltransferase delta (AGPAT4)
4. Transport: PA(16:1(9Z)/18:1(11Z)) [Mitochondrial Outer Membrane] => PA(16:1(9Z)/18:1(11Z)) [Mitochondrial Inner Membrane]
5. PA(16:1(9Z)/18:1(11Z)) + Cytidine triphosphate => CDP-DG(16:1(9Z)/18:1(11Z)) + Pyrophosphate; catalysed by Phosphatidate cytidylyltransferase 2 (CDS2); EC 2.7.7.41
6. CDP-DG(16:1(9Z)/18:1(11Z)) + Glycerol 3-phosphate => Cytidine monophosphate + PGP(16:1(9Z)/18:1(11Z)); catalysed by CDP-diacylglycerol--glycerol-3-phosphate 3-phosphatidyltransferase, mitochondrial (PGS1); EC 2.7.8.5
7. Water + PGP(16:1(9Z)/18:1(11Z)) => PG(16:1(9Z)/18:1(11Z)) + Phosphate; catalysed by Protein tyrosine phosphatase, mitochondrial 1 (PTPMT1)
8. PG(16:1(9Z)/18:1(11Z)) + CDP-DG(16:1(9Z)/22:5(4Z,7Z,10Z,13Z,16Z)) => Cytidine monophosphate + CL(16:1(9Z)/18:1(11Z)/16:1(9Z)/22:5(4Z,7Z,10Z,13Z,16Z)); catalysed by CRLS1 protein (CRLS1)

Linked pathways
Glycolysis via Dihydroxyacetone phosphate

Proteins
Glycerol-3-phosphate dehydrogenase [NAD(+)], cytoplasmic (GPD1, Q5EA88); Phosphatidate cytidylyltransferase 2 (CDS2, A0JNC1); Dihydroxyacetone phosphate acyltransferase (GNPAT, A4IF87); CDP-diacylglycerol--glycerol-3-phosphate 3-phosphatidyltransferase, mitochondrial (PGS1, Q2KJ28); CRLS1 protein (CRLS1, A5PJS7); Protein tyrosine phosphatase, mitochondrial 1 (PTPMT1, Q2NKZ7); 1-acyl-sn-glycerol-3-phosphate acyltransferase delta (AGPAT4, Q5E9R2)

Metabolites
CDP-DG(16:1(9Z)/18:1(11Z)); CDP-DG(16:1(9Z)/22:5(4Z,7Z,10Z,13Z,16Z)); CL(16:1(9Z)/18:1(11Z)/16:1(9Z)/22:5(4Z,7Z,10Z,13Z,16Z)); Coenzyme A; Cytidine monophosphate; Cytidine triphosphate; Dihydroxyacetone phosphate; Glycerol 3-phosphate; Hydrogen Ion; LPA(16:1(9Z)/0:0); NAD; NADH; PA(16:1(9Z)/18:1(11Z)); PG(16:1(9Z)/18:1(11Z)); PGP(16:1(9Z)/18:1(11Z)); Palmitoleyl-CoA; Phosphate; Pyrophosphate; Water; cis-Vaccenoyl-CoA